One subsystem of Alcanivorax-pacificus (paromita98/RECONSTRUCTION-OF-GENOME-SCALE-METABOLIC-MODEL), a genome-scale metabolic model of Isoalcanivorax pacificus: 5 reactions and 5 genes.

1. 4-Hydroxymuconic-semialdehyde:NAD+ oxidoreductase, EC 1.2.1.61
   H2O + NAD + 4-Hydroxymuconic semialdehyde -> 2 H+ + NADH + Maleylacetate  (cytosol)
   Genes: NZ_CP004387_1_1313263_1312028 or NZ_CP004387_1_1556292_1557737 or NZ_CP004387_1_1605592_1607118 or NZ_CP004387_1_773321_771885

2. 3-oxoadipate:NAD+ oxidoreductase, EC 1.3.1.32
   H+ + NADH + Maleylacetate -> NAD + 3-Oxoadipate  (cytosol)

3. 3-oxoadipate:NADP+ oxidoreductase, EC 1.3.1.32
   H+ + NADPH + Maleylacetate -> NADP + 3-Oxoadipate  (cytosol)

4. NADPH:p-benzoquinone oxidoreductase, EC 1.6.5.6
   H+ + NADPH + Chinone -> NADP + Quinol  (cytosol)
   Genes: NZ_CP004387_1_3885515_3886108

5. maleylacetate reductase, EC 1.3.1.32
   H+ + NADH + 5-Methylmaleylacetate -> NAD + 2-Methyl-3-oxoadipate  (cytosol)

Subsystem: 4-nitrophenol degradation I